One subsystem of Path2Models BMID000000141426, a genome-scale metabolic model of Shewanella denitrificans (strain OS217 / ATCC BAA-1090 / DSM 15013): 7 reactions and 16 genes.
The model assigns no subsystems; reactions are grouped by the KEGG pathway of their KEGG reaction, so a group may be only a fragment of its pathway. Arrows are two-way because the pipeline did not curate directions.

reaction | equation | compartment | EC | gene rule | PMID
dTDP-6-deoxy-L-talose:NADP+ 4-oxidoreductase | H(+) + dTDP-4-dehydro-6-deoxy-L-mannose(2-) + NADPH ⇌ NADP(+) + dTDP-6-deoxy-beta-L-mannose | intracellular | 1.1.1.133, 1.1.1.134 | Sden_2549 or Sden_2661 or MetaCyc_GHKQ_2650_MONOMER or MetaCyc_GHKQ_2762_MONOMER | -
dTDP-4-dehydro-6-deoxy-D-glucose 3,5-epimerase | dTDP-4-dehydro-6-deoxy-L-mannose(2-) ⇌ dTDP-4-dehydro-6-deoxy-alpha-D-glucose | intracellular | 5.1.3.13 | Sden_2548 or Sden_2655 or Sden_2660 or MetaCyc_GHKQ_2649_MONOMER or MetaCyc_GHKQ_2761_MONOMER | -
dTDPglucose 4,6-hydro-lyase | H2O + dTDP-4-dehydro-6-deoxy-alpha-D-glucose ⇌ dTDP-alpha-D-glucose | intracellular | 4.2.1.46 | Sden_2663 or MetaCyc_GHKQ_2764_MONOMER | -
dTTP:alpha-D-glucose-1-phosphate thymidylyltransferase | H(+) + diphosphate(3-) + dTDP-alpha-D-glucose ⇌ H(+) + dTTP(3-) + alpha-D-glucose 1-phosphate(2-) | intracellular | 2.7.7.24, 2.7.7.33 | Sden_2662 or MetaCyc_GHKQ_2763_MONOMER | -
alpha-D-Glucose 1-phosphate 1,6-phosphomutase | beta-D-glucose 6-phosphate(2-) ⇌ alpha-D-glucose 1-phosphate(2-) | intracellular | 5.4.2.2, 5.4.2.5 | Sden_1985 | -
1D-myo-inositol-3-phosphate lyase (isomerizing) | beta-D-glucose 6-phosphate(2-) ⇌ 1D-myo-inositol 3-phosphate(2-) | intracellular | 5.5.1.4 | - | -
1D-myo-Inositol 3-phosphate phosphohydrolase | H2O + 1D-myo-inositol 3-phosphate(2-) ⇌ myo-inositol + phosphate | intracellular | 3.1.3.25 | Sden_1454 or MetaCyc_GHKQ_1511_MONOMER | -

Genes: Sden_1454, MetaCyc_GHKQ_1511_MONOMER, Sden_2549, Sden_2661, MetaCyc_GHKQ_2650_MONOMER, MetaCyc_GHKQ_2762_MONOMER, Sden_2548, Sden_2655, Sden_2660, MetaCyc_GHKQ_2649_MONOMER, MetaCyc_GHKQ_2761_MONOMER, Sden_2663, MetaCyc_GHKQ_2764_MONOMER, Sden_2662, MetaCyc_GHKQ_2763_MONOMER, Sden_1985

Subsystem: Streptomycin biosynthesis